lane122s000721_shovill (franciscozorrilla/soil_auxo): Pyrimidine metabolism
Organism: an organism or community that the file does not name
4 reactions and 3 genes.
The model file names no subsystems; reactions are grouped by the subsystem or pathway that their identifiers have in BiGG, VMH, KEGG or MetaCyc, so a group may be only a fragment of its pathway.

1. DCMP deaminase (DCMPDA), EC 3.5.4.12
   DCMP + H2O + H+ → DUMP + Ammonium  (cytosol)
   Genes: contig00378_2

2. Pyrimidine-nucleoside phosphorylase (cytosine) (PYNP1), EC 2.4.2.2
   Cytosine + Alpha-D-Ribose 1-phosphate ⇌ Cytidine + Phosphate  (cytosol)
   Genes: contig00006_9

3. ITP:cytidine 5'-phosphotransferase (ITCY), EC 2.7.1.48
   Cytidine + ITP → CMP + H+ + IDP  (cytosol)
   Genes: contig00057_1

4. Uridine kinase (ITP:Uridine) (URIK3), EC 2.7.1.48
   ITP + Uridine → H+ + IDP + UMP  (cytosol)
   Genes: contig00057_1